# Ribosome - Methylomonas sp. EFPC1
KEGG pathway meep03010
Organism: Methylomonas sp. EFPC1 (Prokaryotes > Bacteria > other Gammaproteobacteria > Methylomonas)
Derived from the reference map by orthology, which does not show that the pathway is active here.
Only part of this genome's gene assignments is listed here.
Class: Genetic Information Processing > Translation

Genes:
- JWZ98_18085: 16S ribosomal RNA [K01977]
- rplA (JWZ98_03875): large subunit ribosomal protein L1 [K02863]
- rplJ (JWZ98_03880): large subunit ribosomal protein L10 [K02864]
- rplJ (JWZ98_05900): large subunit ribosomal protein L10 [K02864]
- rplK (JWZ98_03870): large subunit ribosomal protein L11 [K02867]
- rplN (JWZ98_03975): large subunit ribosomal protein L14 [K02874]
- rplO (JWZ98_04020): large subunit ribosomal protein L15 [K02876]
- rplP (JWZ98_03960): large subunit ribosomal protein L16 [K02878]
- rplQ (JWZ98_04055): large subunit ribosomal protein L17 [K02879]
- rplR (JWZ98_04005): large subunit ribosomal protein L18 [K02881]
- rplB (JWZ98_03940): large subunit ribosomal protein L2 [K02886]
- rplT (JWZ98_09560): large subunit ribosomal protein L20 [K02887]
- rplU (JWZ98_02140): large subunit ribosomal protein L21 [K02888]
- rplV (JWZ98_03950): large subunit ribosomal protein L22 [K02890]
- rplW (JWZ98_03935): large subunit ribosomal protein L23 [K02892]
- rplX (JWZ98_03980): large subunit ribosomal protein L24 [K02895]
- rpmA (JWZ98_02135): large subunit ribosomal protein L27 [K02899]
- rpmB (JWZ98_22155): large subunit ribosomal protein L28 [K02902]
- rpmC (JWZ98_03965): large subunit ribosomal protein L29 [K02904]
- rplC (JWZ98_03925): large subunit ribosomal protein L3 [K02906]
- rpmD (JWZ98_04015): large subunit ribosomal protein L30 [K02907]
- rpmE (JWZ98_01240): large subunit ribosomal protein L31 [K02909]
- rpmF (JWZ98_06405): large subunit ribosomal protein L32 [K02911]
- rpmG (JWZ98_22160): large subunit ribosomal protein L33 [K02913]
- rpmH (JWZ98_18840): large subunit ribosomal protein L34 [K02914]
- rpmI (JWZ98_09555): large subunit ribosomal protein L35 [K02916]
- rpmJ (JWZ98_04030): large subunit ribosomal protein L36 [K02919]
- rplE (JWZ98_03985): large subunit ribosomal protein L5 [K02931]
- rplL (JWZ98_03885): large subunit ribosomal protein L7/L12 [K02935]
- rplI (JWZ98_07295): large subunit ribosomal protein L9 [K02939]
- rpsA (JWZ98_09165): small subunit ribosomal protein S1 [K02945]
- rpsK (JWZ98_04040): small subunit ribosomal protein S11 [K02948]
- rpsL (JWZ98_03900): small subunit ribosomal protein S12 [K02950]
- rpsM (JWZ98_04035): small subunit ribosomal protein S13 [K02952]
- rpsN (JWZ98_03990): small subunit ribosomal protein S14 [K02954]
- rpsO (JWZ98_07480): small subunit ribosomal protein S15 [K02956]
- rpsP (JWZ98_04255): small subunit ribosomal protein S16 [K02959]
- rpsQ (JWZ98_03970): small subunit ribosomal protein S17 [K02961]
- rpsS (JWZ98_03945): small subunit ribosomal protein S19 [K02965]
- rpsB (JWZ98_10345): small subunit ribosomal protein S2 [K02967]
- rpsT (JWZ98_18935): small subunit ribosomal protein S20 [K02968]
- rpsU (JWZ98_20070): small subunit ribosomal protein S21 [K02970]
- rpsC (JWZ98_03955): small subunit ribosomal protein S3 [K02982]
- rpsD (JWZ98_04045): small subunit ribosomal protein S4 [K02986]
- rpsE (JWZ98_04010): small subunit ribosomal protein S5 [K02988]
- rpsF (JWZ98_07280): small subunit ribosomal protein S6 [K02990]
- rpsG (JWZ98_03905): small subunit ribosomal protein S7 [K02992]
- rpsH (JWZ98_03995): small subunit ribosomal protein S8 [K02994]
- rpsI (JWZ98_05490): small subunit ribosomal protein S9 [K02996]
